SRR9220458.asm1 (Gibbons-Lab/2021_microbiome_course_data): Transport, Inner Membrane (part 2 of 2)
Organism: an organism or community that the file does not name
171 reactions and 119 genes.
The model file names no subsystems; reactions are grouped by the subsystem or pathway that their identifiers have in BiGG, VMH, KEGG or MetaCyc, so a group may be only a fragment of its pathway.

- Manganese [cytosol] -> Manganese [periplasm]. Manganese transport in via permease (no H+), encoded by k141_604_2.
- Nitrogen [periplasm] <-> Nitrogen [cytosol]. Nitrogen exchange, diffusion (periplasm), no gene assigned.
- H+ [periplasm] + Potassium [periplasm] + Nickel [cytosol] -> H+ [cytosol] + Potassium [cytosol] + Nickel [periplasm]. Nickel transport out via antiport (periplasm), encoded by k141_421_13.
- ATP [cytosol] + H2O [cytosol] + Ornithine [periplasm] -> ADP [cytosol] + H+ [cytosol] + Ornithine [cytosol] + Phosphate [cytosol]. Ornithine transport via ABC system (periplasm) (EC 3.6.3.21), encoded by k141_473_10 or (k141_142_5 and k141_241_10 and k141_241_8) or (k141_142_6 and k141_160_2 and k141_473_10) or (k141_142_6 and k141_160_2 and k141_638_52) or (k141_142_6 and k141_160_2 and k141_91_11) or (k141_142_4 and k141_160_2 and k141_160_3 and k141_241_8).
- ATP [cytosol] + H2O [cytosol] + 1,2-didodecanoyl-sn-glycerol 3-phosphate [cytosol] -> ADP [cytosol] + H+ [cytosol] + 1,2-didodecanoyl-sn-glycerol 3-phosphate [periplasm] + Phosphate [cytosol]. Phosphatidate transport via ABC system (n-C12:0, periplasm), encoded by k141_343_10.
- ATP [cytosol] + H2O [cytosol] + 1,2-ditetradecanoyl-sn-glycerol 3-phosphate [cytosol] -> ADP [cytosol] + H+ [cytosol] + 1,2-ditetradecanoyl-sn-glycerol 3-phosphate [periplasm] + Phosphate [cytosol]. Phosphatidate transport via ABC system (n-C14:0, periplasm), encoded by k141_343_10.
- ATP [cytosol] + H2O [cytosol] + 1,2-ditetradec-7-enoyl-sn-glycerol 3-phosphate [cytosol] -> ADP [cytosol] + H+ [cytosol] + 1,2-ditetradec-7-enoyl-sn-glycerol 3-phosphate [periplasm] + Phosphate [cytosol]. Phosphatidate transport via ABC system (n-C14:1, periplasm), encoded by k141_343_10.
- ATP [cytosol] + H2O [cytosol] + 1,2-dihexadecanoyl-sn-glycerol 3-phosphate [cytosol] -> ADP [cytosol] + H+ [cytosol] + 1,2-dihexadecanoyl-sn-glycerol 3-phosphate [periplasm] + Phosphate [cytosol]. Phosphatidate transport via ABC system (n-C16:0, periplasm), encoded by k141_343_10.
- ATP [cytosol] + H2O [cytosol] + 1,2-dihexadec-9-enoyl-sn-glycerol 3-phosphate [cytosol] -> ADP [cytosol] + H+ [cytosol] + 1,2-dihexadec-9-enoyl-sn-glycerol 3-phosphate [periplasm] + Phosphate [cytosol]. Phosphatidate transport via ABC system (n-C16:1, periplasm), encoded by k141_343_10.
- ATP [cytosol] + H2O [cytosol] + 1,2-dioctadecanoyl-sn-glycerol 3-phosphate [cytosol] -> ADP [cytosol] + H+ [cytosol] + 1,2-dioctadecanoyl-sn-glycerol 3-phosphate [periplasm] + Phosphate [cytosol]. Phosphatidate transport via ABC system (n-C18:0, periplasm), encoded by k141_343_10.
- ATP [cytosol] + H2O [cytosol] + 1,2-dioctadec-11-enoyl-sn-glycerol 3-phosphate [cytosol] -> ADP [cytosol] + H+ [cytosol] + 1,2-dioctadec-11-enoyl-sn-glycerol 3-phosphate [periplasm] + Phosphate [cytosol]. Phosphatidate transport via ABC system (n-C18:1, periplasm), encoded by k141_343_10.
- ATP [cytosol] + H2O [cytosol] + Phosphatidylethanolamine (didodecanoyl, n-C12:0) [cytosol] -> ADP [cytosol] + H+ [cytosol] + Phosphatidylethanolamine (didodecanoyl, n-C12:0) [periplasm] + Phosphate [cytosol]. Phosphatidylethanolamine transport via ABC system (n-C12:0, periplasm), encoded by k141_343_10.
- ATP [cytosol] + H2O [cytosol] + Phosphatidylethanolamine (ditetradecanoyl, n-C14:0) [cytosol] -> ADP [cytosol] + H+ [cytosol] + Phosphatidylethanolamine (ditetradecanoyl, n-C14:0) [periplasm] + Phosphate [cytosol]. Phosphatidylethanolamine transport via ABC system (n-C14:0, periplasm), encoded by k141_343_10.
- ATP [cytosol] + H2O [cytosol] + Phosphatidylethanolamine (ditetradec-7-enoyl, n-C14:1) [cytosol] -> ADP [cytosol] + H+ [cytosol] + Phosphatidylethanolamine (ditetradec-7-enoyl, n-C14:1) [periplasm] + Phosphate [cytosol]. Phosphatidylethanolamine transport via ABC system (n-C14:1, periplasm), encoded by k141_343_10.
- ATP [cytosol] + H2O [cytosol] + Phosphatidylethanolamine (dihexadecanoyl, n-C16:0) [cytosol] -> ADP [cytosol] + H+ [cytosol] + Phosphatidylethanolamine (dihexadecanoyl, n-C16:0) [periplasm] + Phosphate [cytosol]. Phosphatidylethanolamine transport via ABC system (n-C16:0, periplasm), encoded by k141_343_10.
- ATP [cytosol] + H2O [cytosol] + Phosphatidylethanolamine (dihexadec-9enoyl, n-C16:1) [cytosol] -> ADP [cytosol] + H+ [cytosol] + Phosphatidylethanolamine (dihexadec-9enoyl, n-C16:1) [periplasm] + Phosphate [cytosol]. Phosphatidylethanolamine transport via ABC system (n-C16:1, periplasm), encoded by k141_343_10.
- ATP [cytosol] + H2O [cytosol] + Phosphatidylethanolamine (dioctadecanoyl, n-C18:0) [cytosol] -> ADP [cytosol] + H+ [cytosol] + Phosphatidylethanolamine (dioctadecanoyl, n-C18:0) [periplasm] + Phosphate [cytosol]. Phosphatidylethanolamine transport via ABC system (n-C18:0, periplasm), encoded by k141_343_10.
- ATP [cytosol] + H2O [cytosol] + Phosphatidylethanolamine (dioctadec-11-enoyl, n-C18:1) [cytosol] -> ADP [cytosol] + H+ [cytosol] + Phosphatidylethanolamine (dioctadec-11-enoyl, n-C18:1) [periplasm] + Phosphate [cytosol]. Phosphatidylethanolamine transport via ABC system (n-C18:1, periplasm), encoded by k141_343_10.
- ATP [cytosol] + H2O [cytosol] + Phosphatidylglycerol (didodecanoyl, n-C12:0) [cytosol] -> ADP [cytosol] + H+ [cytosol] + Phosphatidylglycerol (didodecanoyl, n-C12:0) [periplasm] + Phosphate [cytosol]. Phosphatidylglycerol transport via ABC system (n-C12:0, periplasm), encoded by k141_343_10.
- ATP [cytosol] + H2O [cytosol] + Phosphatidylglycerol (ditetradecanoyl, n-C14:0) [cytosol] -> ADP [cytosol] + H+ [cytosol] + Phosphatidylglycerol (ditetradecanoyl, n-C14:0) [periplasm] + Phosphate [cytosol]. Phosphatidylglycerol transport via ABC system (n-C14:0, periplasm), encoded by k141_343_10.
- ATP [cytosol] + H2O [cytosol] + Phosphatidylglycerol (ditetradec-7-enoyl, n-C14:1) [cytosol] -> ADP [cytosol] + H+ [cytosol] + Phosphatidylglycerol (ditetradec-7-enoyl, n-C14:1) [periplasm] + Phosphate [cytosol]. Phosphatidylglycerol transport via ABC system (n-C14:1, periplasm), encoded by k141_343_10.
- ATP [cytosol] + H2O [cytosol] + Phosphatidylglycerol (dihexadecanoyl, n-C16:0) [cytosol] -> ADP [cytosol] + H+ [cytosol] + Phosphatidylglycerol (dihexadecanoyl, n-C16:0) [periplasm] + Phosphate [cytosol]. Phosphatidylglycerol transport via ABC system (n-C16:0, periplasm), encoded by k141_343_10.
- ATP [cytosol] + H2O [cytosol] + Phosphatidylglycerol (dihexadec-9-enoyl, n-C16:1) [cytosol] -> ADP [cytosol] + H+ [cytosol] + Phosphatidylglycerol (dihexadec-9-enoyl, n-C16:1) [periplasm] + Phosphate [cytosol]. Phosphatidylglycerol transport via ABC system (n-C16:1, periplasm), encoded by k141_343_10.
- ATP [cytosol] + H2O [cytosol] + Phosphatidylglycerol (dioctadecanoyl, n-C18:0) [cytosol] -> ADP [cytosol] + H+ [cytosol] + Phosphatidylglycerol (dioctadecanoyl, n-C18:0) [periplasm] + Phosphate [cytosol]. Phosphatidylglycerol transport via ABC system (n-C18:0, periplasm), encoded by k141_343_10.
- ATP [cytosol] + H2O [cytosol] + Phosphatidylglycerol (dioctadec-11-enoyl, n-C18:1) [cytosol] -> ADP [cytosol] + H+ [cytosol] + Phosphatidylglycerol (dioctadec-11-enoyl, n-C18:1) [periplasm] + Phosphate [cytosol]. Phosphatidylglycerol transport via ABC system (n-C18:1, periplasm), encoded by k141_343_10.
- ATP [cytosol] + H2O [cytosol] + Phosphatidylglycerophosphate (didodecanoyl, n-C12:0) [cytosol] -> ADP [cytosol] + H+ [cytosol] + Phosphatidylglycerophosphate (didodecanoyl, n-C12:0) [periplasm] + Phosphate [cytosol]. Phosphatidylglycerophosphate transport via ABC system (n-C12:0, periplasm), encoded by k141_343_10.
- ATP [cytosol] + H2O [cytosol] + Phosphatidylglycerophosphate (ditetradecanoyl, n-C14:0) [cytosol] -> ADP [cytosol] + H+ [cytosol] + Phosphatidylglycerophosphate (ditetradecanoyl, n-C14:0) [periplasm] + Phosphate [cytosol]. Phosphatidylglycerophosphate transport via ABC system (n-C14:0, periplasm), encoded by k141_343_10.
- ATP [cytosol] + H2O [cytosol] + Phosphatidylglycerophosphate (ditetradec-7-enoyl, n-C14:1) [cytosol] -> ADP [cytosol] + H+ [cytosol] + Phosphatidylglycerophosphate (ditetradec-7-enoyl, n-C14:1) [periplasm] + Phosphate [cytosol]. Phosphatidylglycerophosphate transport via ABC system (n-C14:1, periplasm), encoded by k141_343_10.
- ATP [cytosol] + H2O [cytosol] + Phosphatidylglycerophosphate (dihexadecanoyl, n-C16:0) [cytosol] -> ADP [cytosol] + H+ [cytosol] + Phosphatidylglycerophosphate (dihexadecanoyl, n-C16:0) [periplasm] + Phosphate [cytosol]. Phosphatidylglycerophosphate transport via ABC system (n-C16:0, periplasm), encoded by k141_343_10.
- ATP [cytosol] + H2O [cytosol] + Phosphatidylglycerophosphate (dihexadec-9-enoyl, n-C16:1) [cytosol] -> ADP [cytosol] + H+ [cytosol] + Phosphatidylglycerophosphate (dihexadec-9-enoyl, n-C16:1) [periplasm] + Phosphate [cytosol]. Phosphatidylglycerophosphate transport via ABC system (n-C16:1, periplasm), encoded by k141_343_10.
- ATP [cytosol] + H2O [cytosol] + Phosphatidylglycerophosphate (dioctadecanoyl, n-C18:0) [cytosol] -> ADP [cytosol] + H+ [cytosol] + Phosphatidylglycerophosphate (dioctadecanoyl, n-C18:0) [periplasm] + Phosphate [cytosol]. Phosphatidylglycerophosphate transport via ABC system (n-C18:0, periplasm), encoded by k141_343_10.
- ATP [cytosol] + H2O [cytosol] + Phosphatidylglycerophosphate (dioctadec-11-enoyl, n-C18:1) [cytosol] -> ADP [cytosol] + H+ [cytosol] + Phosphatidylglycerophosphate (dioctadec-11-enoyl, n-C18:1) [periplasm] + Phosphate [cytosol]. Phosphatidylglycerophosphate transport via ABC system (n-C18:1, periplasm), encoded by k141_343_10.
- 3 Sodium [periplasm] + Phosphate [periplasm] -> 3 Sodium [cytosol] + Phosphate [cytosol]. Phosphate transport in via three Na+ symporter (periplasm), encoded by k141_146_8.
- H+ [periplasm] + Propionate (n-C3:0) [periplasm] -> H+ [cytosol] + Propionate (n-C3:0) [cytosol]. H+/Propionate symporter (periplasm), encoded by k141_44_16.
- Sodium [periplasm] + Propionate (n-C3:0) [periplasm] -> Sodium [cytosol] + Propionate (n-C3:0) [cytosol]. Na+/Propionate symporter (periplasm), encoded by k141_378_29 or k141_44_16.
- H+ [periplasm] + 1-Propanol [periplasm] -> H+ [cytosol] + 1-Propanol [cytosol]. Propanol transport in via proton symport (periplasm), no gene assigned.
- ATP [cytosol] + H2O [cytosol] + L-Prolinylglycine [periplasm] -> ADP [cytosol] + H+ [cytosol] + Phosphate [cytosol] + L-Prolinylglycine [cytosol]. L-Prolinylglycine (Pro-Gly) transport via ABC system (periplasm), encoded by (k141_107_36 and k141_107_37 and k141_107_38 and k141_107_39) or (k141_107_36 and k141_107_37 and k141_107_38 and k141_107_39 and k141_107_40).
- ATP [cytosol] + H2O [cytosol] + L-Proline [periplasm] -> ADP [cytosol] + H+ [cytosol] + Phosphate [cytosol] + L-Proline [cytosol]. L-proline transport via ABC system (periplasm), encoded by k141_107_29 or k141_116_4 or k141_491_50 or k141_52_1 or k141_535_20 or (k141_160_1 and k141_241_9) or (k141_411_24 and k141_411_25 and k141_411_26).
- Sodium [periplasm] + L-Proline [periplasm] -> Sodium [cytosol] + L-Proline [cytosol]. Na+/Proline-L symporter (periplasm), encoded by k141_378_29.
- ATP [cytosol] + H2O [cytosol] + Putrescine [periplasm] -> ADP [cytosol] + H+ [cytosol] + Phosphate [cytosol] + Putrescine [cytosol]. Putrescine transport via ABC system (periplasm) (EC 3.6.3.31), encoded by k141_64_9 or (k141_64_7 and k141_64_9) or (k141_466_8 and k141_64_7 and k141_64_8) or (k141_466_8 and k141_64_12 and k141_64_7 and k141_64_8) or (k141_64_10 and k141_64_11 and k141_64_6 and k141_64_8) or (k141_64_10 and k141_64_11 and k141_64_8 and k141_64_9) or (k141_64_10 and k141_64_12 and k141_64_8 and k141_64_9) or (k141_64_12 and k141_64_6 and k141_64_7 and k141_64_8) or (k141_64_12 and k141_64_7 and k141_64_8 and k141_64_9).
- Pyridoxamine [periplasm] -> Pyridoxamine [cytosol]. Pyridoxamine import, no gene assigned.
- ATP [cytosol] + H2O [cytosol] + D-Ribose [periplasm] -> ADP [cytosol] + H+ [cytosol] + Phosphate [cytosol] + D-Ribose [cytosol]. D-ribose transport via ABC system (periplasm) (EC 3.6.3.17), encoded by k141_567_89 or (k141_104_16 and k141_444_33) or (k141_444_31 and k141_88_31) or (k141_567_88 and k141_567_89 and k141_567_90) or (k141_88_54 and k141_88_55 and k141_88_56) or (k141_88_54 and k141_88_56 and k141_88_57) or (k141_567_87 and k141_567_88 and k141_567_89 and k141_567_90) or (k141_88_54 and k141_88_55 and k141_88_56 and k141_88_57).
- ATP [cytosol] + H2O [cytosol] + Salmochelin-S4 [cytosol] -> ADP [cytosol] + H+ [cytosol] + Phosphate [cytosol] + Salmochelin-S4 [periplasm]. Salmochelin S4 transport via ABC system periplasm, encoded by k141_343_10.
- Sodium [periplasm] + L-Serine [periplasm] -> Sodium [cytosol] + L-Serine [cytosol]. L-serine via sodium symport (periplasm), encoded by k141_50_17.
- ATP [cytosol] + H2O [cytosol] + Sulfite [periplasm] -> ADP [cytosol] + H+ [cytosol] + Phosphate [cytosol] + Sulfite [cytosol]. Sulfite transport via ABC system (periplasm), encoded by k141_491_3 and k141_491_4 and k141_491_5 and k141_491_6.
- Phosphoenolpyruvate [cytosol] + Sucrose [periplasm] -> Pyruvate [cytosol] + Sucrose 6-phosphate [cytosol]. Sucrose transport via PEP:Pyr  (periplasm), encoded by k141_130_5 or k141_413_17 or (k141_413_17 and k141_72_19).
- D-tartrate [periplasm] <-> D-tartrate [cytosol]. D Tartrate facilitated transport periplasm, encoded by k141_186_8.
- 2 4 6 Trinitrotoluene [periplasm] -> 2 4 6 Trinitrotoluene [cytosol]. Trinitrotoluene transport via diffusion  periplasm to cytosol  irreversible, no gene assigned.
- H+ [periplasm] + Uracil [periplasm] -> H+ [cytosol] + Uracil [cytosol]. Uracil transport in via proton symport (periplasm), encoded by k141_343_12 or k141_638_56.
- ATP [cytosol] + H2O [cytosol] + L-Valine [periplasm] -> ADP [cytosol] + H+ [cytosol] + Phosphate [cytosol] + L-Valine [cytosol]. L-valine transport via ABC system (periplasm), encoded by (k141_160_1 and k141_241_9) or (k141_411_24 and k141_411_25 and k141_411_26) or (k141_411_24 and k141_411_25 and k141_411_26 and k141_411_27).
- H+ [periplasm] + Xanthine [periplasm] -> H+ [cytosol] + Xanthine [cytosol]. Xanthine transport in via proton symport (periplasm), encoded by k141_343_12 or k141_638_56.
- Xanthine [periplasm] <-> Xanthine [cytosol]. Xanthine reversible transport (periplasm), no gene assigned.
- ATP [cytosol] + H2O [cytosol] + D-Xylose [periplasm] -> ADP [cytosol] + H+ [cytosol] + Phosphate [cytosol] + D-Xylose [cytosol]. D-xylose transport via ABC system (periplasm), encoded by (k141_104_17 and k141_104_18) or (k141_104_18 and k141_567_89) or (k141_444_32 and k141_567_88) or (k141_444_30 and k141_567_88 and k141_567_89).
- H+ [periplasm] + D-Xylose [periplasm] -> H+ [cytosol] + D-Xylose [cytosol]. D-xylose transport in via proton symport (periplasm), encoded by k141_535_43.
- H+ [periplasm] + Potassium [periplasm] + Zinc [cytosol] -> H+ [cytosol] + Potassium [cytosol] + Zinc [periplasm]. Zinc transport out via antiport (periplasm), encoded by k141_421_13.
- ATP [cytosol] + H2O [cytosol] + (2R,4S)-2-methyl-2,3,3,4-tetrahydroxytetrahydrofuran [periplasm] -> ADP [cytosol] + H+ [cytosol] + (2R,4S)-2-methyl-2,3,3,4-tetrahydroxytetrahydrofuran [cytosol] + Phosphate [cytosol]. Autoinducer-2 ABC transporter, encoded by k141_104_18 and k141_567_99 and k141_72_50.
- (2R,4S)-2-methyl-2,3,3,4-tetrahydroxytetrahydrofuran [cytosol] -> (2R,4S)-2-methyl-2,3,3,4-tetrahydroxytetrahydrofuran [periplasm]. Quorum signal AI-2 exporter, no gene assigned.
- L-Arabinose [periplasm] + ATP [cytosol] + H2O [cytosol] -> ADP [cytosol] + L-Arabinose [cytosol] + H+ [cytosol] + Phosphate [cytosol]. L-arabinose transport via ABC system (periplasm) (EC 3.6.3.17), encoded by k141_567_88 and k141_567_89.
- L-Arabinose [cytosol] + H+ [periplasm] -> L-Arabinose [periplasm] + H+ [cytosol]. L-arabinose transport via proton antiport (periplasm), no gene assigned.
- ATP [cytosol] + Chromate [periplasm] + H2O [cytosol] -> ADP [cytosol] + Chromate [cytosol] + H+ [cytosol] + Phosphate [cytosol]. Chromate transport via ABC system (periplasm), encoded by k141_491_3 and k141_491_4 and k141_491_5 and k141_491_6.
- Chromate [cytosol] + H+ [periplasm] -> Chromate [periplasm] + H+ [cytosol]. Chromate transport out via proton antiport (cytoplasm to periplasm), encoded by k141_14_3.
- ATP [cytosol] + L-Cysteine [cytosol] + H2O [cytosol] -> ADP [cytosol] + L-Cysteine [periplasm] + H+ [cytosol] + Phosphate [cytosol]. L-cysteine export via ABC system (cytoplasm to periplasm) (EC 3.6.3.21), encoded by k141_166_26 or k141_294_18.
- ATP [cytosol] + L-Cysteine [periplasm] + H2O [cytosol] -> ADP [cytosol] + L-Cysteine [cytosol] + H+ [cytosol] + Phosphate [cytosol]. L-cysteine uptake via ABC system (periplasm) (EC 3.6.3.21), encoded by (k141_142_4 and k141_158_1 and k141_241_9) or (k141_142_5 and k141_158_1 and k141_241_10).
- D Arabinose [periplasm] + ATP [cytosol] + H2O [cytosol] -> ADP [cytosol] + D Arabinose [cytosol] + H+ [cytosol] + Phosphate [cytosol]. D-arabinose transport via ABC system (periplasm), encoded by k141_567_88 and k141_567_89.
- D Arabinose [cytosol] + H+ [periplasm] -> D Arabinose [periplasm] + H+ [cytosol]. D-arabinose transport via proton antiport (periplasm), no gene assigned.
- Fe2+ [periplasm] + GTP [cytosol] + H2O [cytosol] -> Fe2+ [cytosol] + GDP [cytosol] + H+ [cytosol] + Phosphate [cytosol]. Iron (II) transport via ABC system (GTP) (periplasm), encoded by k141_182_6 or k141_462_6.
- Fe2+ [cytosol] + H+ [periplasm] + Potassium [periplasm] -> Fe2+ [periplasm] + H+ [cytosol] + Potassium [cytosol]. Iron(II) transport out via antiport (periplasm), encoded by k141_421_13.
- Formate [periplasm] + H+ [periplasm] -> Formate [cytosol] + H+ [cytosol]. Formate transport via proton symport (uptake only, periplasm), encoded by k141_637_7.
- Formate [cytosol] -> Formate [periplasm]. Formate transport via diffusion (cytoplasm to periplasm), encoded by k141_637_7.
- Glycine [periplasm] + Sodium [periplasm] -> Glycine [cytosol] + Sodium [cytosol]. Glycine transport in via sodium symport (periplasm), encoded by k141_219_21.
- Glycine [cytosol] <-> Glycine [periplasm]. Glycine transport via facillitated diffusion, no gene assigned.
- ATP [cytosol] + Reduced glutathione [cytosol] + H2O [cytosol] -> ADP [cytosol] + Reduced glutathione [periplasm] + H+ [cytosol] + Phosphate [cytosol]. Glutathione export via ABC system (cytoplasm to periplasm), encoded by k141_166_26 or k141_294_18 or k141_622_13.
- ATP [cytosol] + Reduced glutathione [periplasm] + H2O [cytosol] -> ADP [cytosol] + Reduced glutathione [cytosol] + H+ [cytosol] + Phosphate [cytosol]. Reduced glutathione via ABC system (periplasm), encoded by (k141_107_38 and k141_107_39 and k141_107_40) or (k141_107_36 and k141_107_38 and k141_107_39 and k141_107_40).
- 2 H+ [periplasm] + L-Malate [periplasm] -> 2 H+ [cytosol] + L-Malate [cytosol]. Malate transport via proton symport (2 H) (periplasm), encoded by k141_358_7.
- H+ [periplasm] + L-Malate [cytosol] -> H+ [cytosol] + L-Malate [periplasm]. L-malate transport out via proton antiport (periplasm), no gene assigned.
- ATP [cytosol] + H2O [cytosol] + Protoheme [periplasm] -> ADP [cytosol] + H+ [cytosol] + Protoheme [cytosol] + Phosphate [cytosol]. Protoheme transport via ABC system  periplasm to cytosol, encoded by k141_38_15.
- ATP [cytosol] + H2O [cytosol] + Protoheme [cytosol] -> ADP [cytosol] + H+ [cytosol] + Protoheme [periplasm] + Phosphate [cytosol]. Protoheme transport via ABC system (periplasm) (EC 3.6.3.41), encoded by k141_169_12.
- ATP [cytosol] + H2O [cytosol] + Spermidine [periplasm] -> ADP [cytosol] + H+ [cytosol] + Phosphate [cytosol] + Spermidine [cytosol]. Spermidine transport via ABC system (periplasm) (EC 3.6.3.31), encoded by k141_64_9 or (k141_64_7 and k141_64_9) or (k141_64_12 and k141_64_6 and k141_64_7 and k141_64_8) or (k141_64_12 and k141_64_7 and k141_64_8 and k141_64_9).
- H+ [periplasm] + Spermidine [cytosol] -> H+ [cytosol] + Spermidine [periplasm]. Spermidine transport out via proton antiport (periplasm), no gene assigned.
- 2 H+ [periplasm] + Succinate [periplasm] -> 2 H+ [cytosol] + Succinate [cytosol]. Succinate transport via proton symport (2 H) (periplasm), encoded by k141_358_7.
- Succinate [cytosol] + L-tartrate [periplasm] <-> Succinate [periplasm] + L-tartrate [cytosol]. Tartrate/succinate antiporter (periplasm), no gene assigned.
- ATP [cytosol] + H2O [cytosol] + L-Threonine [periplasm] -> ADP [cytosol] + H+ [cytosol] + Phosphate [cytosol] + L-Threonine [cytosol]. L-threonine transport via ABC system (periplasm), encoded by k141_411_24 and k141_411_25 and k141_411_26 and k141_411_27.
- H+ [periplasm] + L-Threonine [cytosol] -> H+ [cytosol] + L-Threonine [periplasm]. L-threonine efflux transport via proton antiport (periplasm), no gene assigned.
- Sodium [periplasm] + L-Threonine [periplasm] -> Sodium [cytosol] + L-Threonine [cytosol]. L-threonine  via sodium symport (periplasm), encoded by k141_50_17.